Cofactor and Prosthetic Group Biosynthesis in Campylobacter jejuni subsp. jejuni NCTC 11168 = ATCC 700819
Subsystem of Campylobacter_jejuni_subsp._jejuni_NCTC_11168_SEED_model (dengxiao01/model_contorl), a genome-scale metabolic model of Campylobacter jejuni subsp. jejuni NCTC 11168 = ATCC 700819. It holds 55 reactions and 51 genes.
The model file names no subsystems; reactions are grouped by the subsystem or pathway that their identifiers have in BiGG, VMH, KEGG or MetaCyc, so a group may be only a fragment of its pathway.

1. mnxr101448c3
   NADH + 2-C-methyl-D-erythritol 2,4-cyclic diphosphate => (2E)-4-hydroxy-3-methylbut-2-enyl diphosphate + NAD(+) + H2O  (cytoplasm)
   Genes: peg.636
   MetaNetX MNXR101448

2. mnxr100874c3, EC 1.17.1.2
   NADH + H(+) + (2E)-4-hydroxy-3-methylbut-2-enyl diphosphate => isopentenyl diphosphate + NAD(+) + H2O  (cytoplasm)
   Genes: peg.825
   MetaNetX MNXR100874

3. mnxr97512c3, EC 2.5.1.1, 2.5.1.10, 2.5.1.29
   dimethylallyl diphosphate + isopentenyl diphosphate => (2E)-geranyl diphosphate + diphosphate  (cytoplasm)
   Genes: peg.1550 or peg.503
   Rhea 22408, 22409; KEGG R01658; MetaNetX MNXR97512

4. mnxr101882c3, EC 2.7.1.23
   H(+) + ADP + NADP(+) <=> ATP + NAD(+)  (cytoplasm)
   Genes: peg.602
   Rhea 18629, 18630; KEGG R00104; MetaNetX MNXR101882

5. mnxr96325c3
   NADH + H(+) + biotinate sulfoxide <=> biotin + NAD(+) + H2O  (cytoplasm)
   Genes: peg.236
   Rhea 30531, 30532; MetaNetX MNXR96325

6. mnxr96326c3, EC 1.-.-.-
   H(+) + biotinate sulfoxide + NADPH <=> biotin + NADP(+) + H2O  (cytoplasm)
   Genes: peg.236
   Rhea 30535, 30536; KEGG R10127; MetaNetX MNXR96326

7. mnxr153413c3, EC 1.1.1.267
   H(+) + 1-deoxy-D-xylulose 5-phosphate + NADPH <=> NADP(+) + 2-C-methyl-D-erythritol 4-phosphate  (cytoplasm)
   Genes: peg.1270
   Rhea 13717, 13718; KEGG R05688; MetaNetX MNXR153413

8. mnxr190914c3, EC 1.5.1.3, 1.5.1.5
   (6S)-5,6,7,8-tetrahydrofolate + NADP(+) <=> H(+) + 7,8-dihydrofolate + NADPH  (cytoplasm)
   Genes: peg.546
   Rhea 15009, 15010; KEGG R00939; MetaNetX MNXR190914

9. mnxr95898c3, EC 1.1.1.193
   5-amino-6-(5-phospho-D-ribitylamino)uracil + NADP(+) <=> 5-amino-6-(5-phospho-D-ribosylamino)uracil + H(+) + NADPH  (cytoplasm)
   Genes: peg.1637
   Rhea 17845, 17846; KEGG R03458; MetaNetX MNXR95898

10. mnxr97779c3, EC 1.1.1.169, 1.1.1.86
   H(+) + NADPH + 2-dehydropantoate <=> (R)-pantoate + NADP(+)  (cytoplasm)
   Genes: peg.593
   Rhea 16233, 16234; KEGG R02472; MetaNetX MNXR97779

11. mnxr102345c3, EC 6.3.2.1
   beta-alanine + ATP + (R)-pantoate => diphosphate + H(+) + AMP + (R)-pantothenate  (cytoplasm)
   Genes: peg.266
   Rhea 10912, 10913; KEGG R02473; MetaNetX MNXR102345

12. mnxr103050c3, EC 2.7.1.33
   H(+) + ADP + (R)-4'-phosphopantothenate <=> ATP + (R)-pantothenate  (cytoplasm)
   Genes: peg.362
   Rhea 16373, 16374; KEGG R03018; MetaNetX MNXR103050

13. mnxr97842c3, EC 1.2.1.72
   NADH + 4-phospho-D-erythronate + 2 H(+) <=> D-erythrose 4-phosphate + NAD(+) + H2O  (cytoplasm)
   Genes: peg.1322
   Rhea 12056, 12057; KEGG R01825; MetaNetX MNXR97842

14. mnxr97524c3, EC 1.17.1.2
   NADH + H(+) + (2E)-4-hydroxy-3-methylbut-2-enyl diphosphate => dimethylallyl diphosphate + NAD(+) + H2O  (cytoplasm)
   Genes: peg.825
   MetaNetX MNXR97524

15. mnxr101977c3, EC 3.5.1.19, 3.5.1.4
   nicotinamide + H2O => nicotinate + NH4(+)  (cytoplasm)
   Genes: peg.108
   Rhea 14545, 14546; KEGG R01268; MetaNetX MNXR101977

16. mnxr188487c3, EC 6.3.1.5, 6.3.5.1
   deamido-NAD(+) + ATP + NH4(+) => diphosphate + H(+) + AMP + NAD(+)  (cytoplasm)
   Genes: peg.749
   Rhea 21188, 21189; KEGG R00189; MetaNetX MNXR188487

17. mnxr102169c3, EC 2.6.1.52
   (R)-3-hydroxy-2-oxo-4-phosphooxybutanoate + L-glutamate <=> 2-oxoglutarate + 4-(phosphooxy)-L-threonine  (cytoplasm)
   Genes: peg.295
   Rhea 16573, 16574; KEGG R05085; MetaNetX MNXR102169

18. mnxr95024c3, EC 4.2.3.1
   4-(phosphooxy)-L-threonine + H2O => 4-hydroxy-L-threonine + phosphate  (cytoplasm)
   Genes: peg.751
   Rhea 30659, 30660; KEGG R05086; MetaNetX MNXR95024

19. mnxr103045c3, EC 2.7.4.7
   4-amino-2-methyl-5-(diphosphooxymethyl)pyrimidine + ADP <=> 4-amino-2-methyl-5-(phosphooxymethyl)pyrimidine + ATP  (cytoplasm)
   Genes: peg.1008
   Rhea 19893, 19894; KEGG R04509; MetaNetX MNXR103045

20. mnxr188235c3, EC 2.7.1.49
   4-amino-2-methyl-5-(phosphooxymethyl)pyrimidine + H(+) + ADP <=> 4-amino-5-hydroxymethyl-2-methylpyrimidine + ATP  (cytoplasm)
   Genes: peg.1008
   Rhea 23096, 23097; KEGG R03471; MetaNetX MNXR188235

21. mnxr103400c3, EC 2.5.1.72
   iminosuccinate + dihydroxyacetone phosphate => H(+) + quinolinate + phosphate + 2 H2O  (cytoplasm)
   Rhea 25888, 25889; KEGG R04292; MetaNetX MNXR103400

22. mnxr188515c3, EC 2.4.2.19
   5-phospho-alpha-D-ribose 1-diphosphate + 2 H(+) + quinolinate => nicotinate beta-D-ribonucleotide + diphosphate + CO2  (cytoplasm)
   Rhea 12733, 12734; KEGG R03348; MetaNetX MNXR188515

23. mnxr104858c3
   ATP + 1-deoxy-D-xylulose 5-phosphate + L-cysteine + L-tyrosine => 4-hydroxybenzyl alcohol + L-alanine + diphosphate + CO2 + H(+) + AMP + 4-methyl-5-(2-phosphooxyethyl)-thiazole + H2O  (cytoplasm)
   Genes: peg.213 and peg.972 and peg.973 and peg.974 and peg.975
   MetaNetX MNXR104858

24. mnxr95854c3, EC 2.3.1.47
   L-alanine + H(+) + 6-carboxyhexanoyl-CoA => CO2 + (S)-8-amino-7-oxononanoate + CoA  (cytoplasm)
   Genes: peg.275
   Rhea 20712, 20713; KEGG R03210; MetaNetX MNXR95854

25. mnxr188922c3, EC 2.5.1.3
   4-amino-2-methyl-5-(diphosphooxymethyl)pyrimidine + H(+) + 4-methyl-5-(2-phosphooxyethyl)-thiazole <=> diphosphate + thiamine phosphate  (cytoplasm)
   Genes: peg.1007 or peg.971
   Rhea 22328, 22329; KEGG R03223; MetaNetX MNXR188922

26. mnxr104907c3, EC 2.7.4.16, 2.7.4.9
   thiamine diphosphate + ADP <=> ATP + thiamine phosphate  (cytoplasm)
   Genes: peg.1376
   Rhea 15913, 15914; KEGG R00617; MetaNetX MNXR104907

27. mnxr146109c3, EC 1.3.3.4
   2 protoporphyrin IX + 6 H2O <=> 2 protoporphyrinogen IX + 3 O2  (cytoplasm)
   MetaNetX MNXR146109

28. mnxr190830c3, EC 1.3.98.3, 1.3.99.22
   2 (S)-S-adenosyl-L-methionine + coproporphyrinogen III <=> 2 5'-deoxyadenosine + 2 CO2 + protoporphyrinogen IX + 2 L-methionine  (cytoplasm)
   Genes: peg.920
   Rhea 15425, 15426; KEGG R06895; MetaNetX MNXR190830

29. mnxr96880c3, EC 1.3.3.3
   2 CO2 + protoporphyrinogen IX + 2 H2O <=> 2 H(+) + O2 + coproporphyrinogen III  (cytoplasm)
   Genes: peg.541
   Rhea 18257, 18258; KEGG R03220; MetaNetX MNXR96880

30. mnxr105140c3, EC 4.1.1.37
   4 CO2 + coproporphyrinogen III <=> 4 H(+) + uroporphyrinogen III  (cytoplasm)
   Genes: peg.1168
   Rhea 19865, 19866; KEGG R03197; MetaNetX MNXR105140

31. mnxr105139c3, EC 4.2.1.75
   uroporphyrinogen III + H2O <=> hydroxymethylbilane  (cytoplasm)
   Genes: peg.1006
   Rhea 18965, 18966; KEGG R03165; MetaNetX MNXR105139

32. mnxr153163c3, EC 2.7.1.148
   4-CDP-2-C-methyl-D-erythritol 2-phosphate + H(+) + ADP <=> ATP + 4-CDP-2-C-methyl-D-erythritol  (cytoplasm)
   Genes: peg.1030
   Rhea 18437, 18438; KEGG R05634; MetaNetX MNXR153163

33. mnxr188173c3, EC 2.7.6.5
   GTP + ATP <=> guanosine 3'-diphosphate 5'-triphosphate + AMP  (cytoplasm)
   Genes: peg.1197
   Rhea 22088, 22089; KEGG R00429; MetaNetX MNXR188173

34. mnxr188445c3, EC 2.1.2.11
   (6R)-5,10-methylene-5,6,7,8-tetrahydrofolate + 3-methyl-2-oxobutanoate + H2O <=> (6S)-5,6,7,8-tetrahydrofolate + 2-dehydropantoate  (cytoplasm)
   Genes: peg.267
   Rhea 11824, 11825; KEGG R01226; MetaNetX MNXR188445

35. mnxr188692c3, EC 3.1.7.2
   guanosine 3',5'-bis(diphosphate) + H2O => GDP + diphosphate + H(+)  (cytoplasm)
   Genes: peg.1197
   Rhea 14253, 14254; KEGG R00336; MetaNetX MNXR188692

36. mnxr188696c3, EC 6.3.2.5
   CTP + (R)-4'-phosphopantothenate + L-cysteine => CMP + diphosphate + H(+) + N-[(R)-4-phosphopantothenoyl]-L-cysteine  (cytoplasm)
   Genes: peg.761
   Rhea 19397, 19398; KEGG R04231; MetaNetX MNXR188696

37. mnxr103098c3, EC 4.1.1.36
   H(+) + N-[(R)-4-phosphopantothenoyl]-L-cysteine => CO2 + (R)-4'-phosphopantetheine  (cytoplasm)
   Genes: peg.761
   Rhea 16793, 16794; KEGG R03269; MetaNetX MNXR103098

38. mnxr189646c3, EC 3.5.4.16
   GTP + H2O => H(+) + 7,8-dihydroneopterin 3'-triphosphate + formate  (cytoplasm)
   Genes: peg.182
   Rhea 17473, 17474; KEGG R00424; MetaNetX MNXR189646

39. mnxr190674c3
   (S)-S-adenosyl-L-methionine + 2-demethylmenaquinone-8 => S-adenosyl-L-homocysteine + H(+) + menaquinone-8  (cytoplasm)
   Genes: peg.293
   MetaNetX MNXR190674

40. mnxr188581c3, EC 2.1.1.222
   (S)-S-adenosyl-L-methionine + 3-(all-trans-octaprenyl)benzene-1,2-diol <=> S-adenosyl-L-homocysteine + 2-methoxy-6-(all-trans-octaprenyl)phenol + H(+)  (cytoplasm)
   Rhea 27770, 27771; KEGG R04988; MetaNetX MNXR188581

41. mnxr190944c3, EC 2.7.1.24
   3'-dephospho-CoA + ATP => H(+) + ADP + CoA  (cytoplasm)
   Genes: peg.1439
   Rhea 18245, 18246; KEGG R00130; MetaNetX MNXR190944

42. mnxr95436c3, EC 4.1.3.38
   4-amino-4-deoxychorismate => H(+) + pyruvate + 4-aminobenzoate  (cytoplasm)
   Genes: peg.801
   Rhea 16201, 16202; KEGG R05553; MetaNetX MNXR95436

43. mnxr151976c3, EC 2.5.1.15
   4-aminobenzoate + (7,8-dihydropterin-6-yl)methyl diphosphate => diphosphate + 7,8-dihydropteroate  (cytoplasm)
   Genes: peg.546
   Rhea 19949, 19950; KEGG R03067; MetaNetX MNXR151976

44. mnxr140043c3, EC 6.3.2.12, 6.3.2.17
   ATP + 7,8-dihydropteroate + L-glutamate => H(+) + 7,8-dihydrofolate + ADP + phosphate  (cytoplasm)
   Genes: peg.1672
   Rhea 23584, 23585; KEGG R02237; MetaNetX MNXR140043

45. mnxr95440c3, EC 2.6.1.85, 6.3.5.8
   4-amino-4-deoxychorismate + L-glutamate <=> chorismate + L-glutamine  (cytoplasm)
   Genes: peg.315 or (peg.800 and peg.801)
   Rhea 11672, 11673; KEGG R01716; MetaNetX MNXR95440

46. mnxr96711c3, EC 4.1.3.40
   chorismate => 4-hydroxybenzoate + pyruvate  (cytoplasm)
   Rhea 16505, 16506; KEGG R01302; MetaNetX MNXR96711

47. mnxr100566c3, EC 2.5.1.-, 2.5.1.39
   4-hydroxybenzoate + all-trans-octaprenyl diphosphate => diphosphate + 4-hydroxy-3-all-trans-octaprenylbenzoate  (cytoplasm)
   Genes: peg.153
   Rhea 27782, 27783; KEGG R05615; MetaNetX MNXR100566

48. mnxr102201c3, EC 4.1.1.-, 4.1.1.98
   H(+) + 4-hydroxy-3-all-trans-octaprenylbenzoate => CO2 + 2-all-trans-octaprenylphenol  (cytoplasm)
   Genes: peg.508 or peg.707
   Rhea 27778, 27779; KEGG R04986; MetaNetX MNXR102201

49. mnxr109272c3, EC 1.14.13.-, 1.14.13.240
   2-all-trans-octaprenylphenol + H(+) + O2 + NADPH => 3-(all-trans-octaprenyl)benzene-1,2-diol + NADP(+) + H2O  (cytoplasm)
   Rhea 27790, 27791; KEGG R04987; MetaNetX MNXR109272

50. mnxr96077c3, EC 4.1.1.11, 4.1.1.15
   L-aspartate + H(+) => CO2 + beta-alanine  (cytoplasm)
   Genes: peg.265
   Rhea 19497, 19498; KEGG R00489; MetaNetX MNXR96077

51. mnxr97180c3, EC 6.3.3.3
   (7R,8S)-7,8-diammoniononanoate + CO2 + ATP => (4R,5S)-dethiobiotin + 3 H(+) + ADP + phosphate  (cytoplasm)
   Genes: peg.277
   Rhea 15805, 15806; KEGG R03182; MetaNetX MNXR97180

52. mnxr138149c3, EC 2.8.1.6
   (4R,5S)-dethiobiotin + (S)-S-adenosyl-L-methionine + sulfur => 5'-deoxyadenosine + H(+) + biotin + L-methionine  (cytoplasm)
   Genes: peg.1589
   MetaNetX MNXR138149

53. mnxr99850c3, EC 5.4.3.8
   (S)-4-amino-5-oxopentanoate <=> 5-aminolevulinate  (cytoplasm)
   Genes: peg.792
   Rhea 14265, 14266; KEGG R02272; MetaNetX MNXR99850

54. mnxr103095c3, EC 4.2.1.24
   2 5-aminolevulinate => H(+) + porphobilinogen + 2 H2O  (cytoplasm)
   Genes: peg.923
   Rhea 24064, 24065; KEGG R00036; MetaNetX MNXR103095

55. mnxr100658c3, EC 2.5.1.61, 4.3.1.8
   4 porphobilinogen + H2O => hydroxymethylbilane + 4 NH4(+)  (cytoplasm)
   Genes: peg.507
   Rhea 13185, 13186; KEGG R00084; MetaNetX MNXR100658